Pathway: Fatty acid metabolism - Thermococcus sp. P6
KEGG pathway thy01212
Organism: Thermococcus sp. P6 (Prokaryotes > Archaea > Methanobacteriota > Thermococcus)
Genes are placed on KEGG's reference pathway by orthology. The organism may not use every step.
Class: Pathway map

Reactions:
- Acetoacetyl-[acp] => (3R)-3-Hydroxybutanoyl-[acyl-carrier protein]. (3R)-3-Hydroxybutanoyl-[acyl-carrier protein] + NADP+ <=> Acetoacetyl-[acp] + NADPH + H+ (R04533, EC 1.1.1.100). Catalysed by 3-oxoacyl-[acyl-carrier protein] reductase: A3L12_05775, A3L12_07245, A3L12_07700.
- 3-Oxohexanoyl-[acp] => (3R)-3-Hydroxyhexanoyl-[acyl-carrier protein]. (3R)-3-Hydroxyhexanoyl-[acyl-carrier protein] + NADP+ <=> 3-Oxohexanoyl-[acp] + NADPH + H+ (R04953, EC 1.1.1.100). Catalysed by 3-oxoacyl-[acyl-carrier protein] reductase: A3L12_05775, A3L12_07245, A3L12_07700.
- 3-Oxooctanoyl-[acp] => (3R)-3-Hydroxyoctanoyl-[acyl-carrier protein]. (3R)-3-Hydroxyoctanoyl-[acyl-carrier protein] + NADP+ <=> 3-Oxooctanoyl-[acp] + NADPH + H+ (R04536, EC 1.1.1.100). Catalysed by 3-oxoacyl-[acyl-carrier protein] reductase: A3L12_05775, A3L12_07245, A3L12_07700.
- 3-Oxodecanoyl-[acp] => (3R)-3-Hydroxydecanoyl-[acyl-carrier protein]. (3R)-3-Hydroxydecanoyl-[acyl-carrier protein] + NADP+ <=> 3-Oxodecanoyl-[acp] + NADPH (R04534, EC 1.1.1.100). Catalysed by 3-oxoacyl-[acyl-carrier protein] reductase: A3L12_05775, A3L12_07245, A3L12_07700.
- 3-Oxododecanoyl-[acp] => (3R)-3-Hydroxydodecanoyl-[acyl-carrier protein]. (3R)-3-Hydroxydodecanoyl-[acyl-carrier protein] + NADP+ <=> 3-Oxododecanoyl-[acp] + NADPH + H+ (R04964, EC 1.1.1.100). Catalysed by 3-oxoacyl-[acyl-carrier protein] reductase: A3L12_05775, A3L12_07245, A3L12_07700.
- 3-Oxotetradecanoyl-[acp] => (3R)-3-Hydroxytetradecanoyl-[acyl-carrier protein]. (3R)-3-Hydroxytetradecanoyl-[acyl-carrier protein] + NADP+ <=> 3-Oxotetradecanoyl-[acp] + NADPH + H+ (R04566, EC 1.1.1.100). Catalysed by 3-oxoacyl-[acyl-carrier protein] reductase: A3L12_05775, A3L12_07245, A3L12_07700.
- 3-Oxohexadecanoyl-[acp] => (3R)-3-Hydroxypalmitoyl-[acyl-carrier protein]. (3R)-3-Hydroxypalmitoyl-[acyl-carrier protein] + NADP+ <=> 3-Oxohexadecanoyl-[acp] + NADPH + H+ (R04543, EC 1.1.1.100). Catalysed by 3-oxoacyl-[acyl-carrier protein] reductase: A3L12_05775, A3L12_07245, A3L12_07700.
- 3-Oxohexanoyl-CoA <=> Butanoyl-CoA + Acetyl-CoA. Acetyl-CoA + Butanoyl-CoA <=> CoA + 3-Oxohexanoyl-CoA (R01177, EC 2.3.1.9). Catalysed by acetyl-CoA C-acetyltransferase: A3L12_02250.
- Acetoacetyl-CoA <=> Acetyl-CoA. 2 Acetyl-CoA <=> CoA + Acetoacetyl-CoA (R00238, EC 2.3.1.9). Catalysed by acetyl-CoA C-acetyltransferase: A3L12_02250.
- 3-Oxostearoyl-[acp] => (3R)-3-Hydroxyoctadecanoyl-[acyl-carrier protein]. 3-Oxostearoyl-[acp] + NADPH + H+ <=> (3R)-3-Hydroxyoctadecanoyl-[acyl-carrier protein] + NADP+ (R07763, EC 1.1.1.100). Catalysed by 3-oxoacyl-[acyl-carrier protein] reductase: A3L12_05775, A3L12_07245, A3L12_07700.
